EMBL GEMs Prevotella enoeca F0113: Exchange and demand reactions
Organism: Prevotella enoeca F0113
142 reactions.

Boundary reactions, extracellular space, both ways: D-Glucose; H2O; 2',3'-Cyclic AMP; 2',3'-Cyclic CMP; 2',3'-Cyclic GMP; 2',3'-Cyclic UMP; Meso-2,6-Diaminoheptanedioate; H+; L-Leucine; 3-Methylbutanoic acid; Chloride; Acetaldehyde; Acetate; Choline; Phosphate; Adenosine; Inosine; Ammonium; Adenine; L-Malate; D-Alanyl-D-alanine; L-Asparagine; D-Alanine; L-Glutamine; L-Threonine; L-Arginine; Allantoin; Maltose; Maltotriose; Starch n=1200 repeat units (300 repeat units amylose, 900 repeat units amylopectin, corresponds to potatoe starch); Amylose (n=300 repeat units, alpha-1,4-glc); D Arabinose; Fe3+; L-Aspartate; Potassium; Methanol; Butyrate (n-C4:0); Benzoate; Calcium; Cellulose (n=6 repeating units); Choline sulfate; Citrate; Magnesium; Mn2+; Co2+; Zinc; Succinate; Formate; Cold adapted KDO(2)-lipid (A); Oxalate; CO2; Cytosine; Cu2+; O2; L-Glutamate; Cytidine; Deoxyadenosine; Deoxyinosine; DAMP; Decanoate (n-C10:0); DCMP; Deoxycytidine; 2-Dehydro-3-deoxy-D-gluconate; DGMP; Deoxyguanosine; DIMP; DUMP; Deoxyuridine; Phosphoethanolamine KDO(2)-lipid (A); Ethanolamine; Ethanol; H2; Fe2+; Enterochelin; Fe-enterobactin; L-Fucose; Fumarate; Sn-Glycero-3-phosphoethanolamine; D-Galactose; Galactitol; Reduced glutathione; D-Gluconate; D-Glucarate; D-Glucuronate; Beta-1,3/1,4-glucan (Barley, n=6, Glc beta1->3,4 Glc); Beta-1,3/1,4-glucan (Barley, n=4, Glc beta1->3,4 Glc); Glycolate; Glycogen (n=1500 repeat units) (glc alpha 1,4/6 glc); Glycogen; Glycerol; Guanosine; Guanine; Hydrogen sulfide; L-Histidine; 4-Hydroxyphenylacetate; Hypoxanthine; Hexanoate (n-C6:0); Isobutyrate; L-Idonate; L-Isoleucine; IMP; KDO(2)-lipid IV(A); Lactose; L-alanine-L-glutamate; Laminaribiose; Maltoheptaose; Maltotetraose; Mannotetraose; L-Methionine; Undecaprenyl diphosphate; NMN; Nitrite; UMP; Nitrate; Uridine; Undecaprenyl diphosphate galactose-rhamnose-mannose-abequose-acetyl; Octanoate (n-C8:0); Phenylacetic acid; Phthiocerol dimycocerosate A (Mtb); L-Prolinylglycine; Putrescine; Pullulan (n=1200 repeat units, alpha-1,4 and alph-1,6 bounds); Pyruvate; Sulfate; L-Valine; Spermidine; Salmochelin-S4-Fe-III; Salmochelin-S4; Sucrose; D-tartrate; L-tartrate; Thymidine; Toluene; Undecaprenyl phosphate; Uracil; Xanthine; Xanthosine; Xylan (4 backbone units, 1 glcur side chain); Xylotriose; Xylobiose.
Boundary reactions, cytosol, leaves the system: 4-Hydroxy-benzyl alcohol; (2R,4S)-2-methyl-2,3,3,4-tetrahydroxytetrahydrofuran.